One subsystem of No description (dengxiao01/model_contorl), a genome-scale metabolic model of Prochlorococcus marinus subsp. marinus str. CCMP1375: 7 reactions and 7 genes.
The model file names no subsystems; reactions are grouped by the subsystem or pathway that their identifiers have in BiGG, VMH, KEGG or MetaCyc, so a group may be only a fragment of its pathway.

1. mnxr152000, EC 6.3.2.8
   L-alanine + UDP-N-acetyl-alpha-D-muramate + ATP <-> H(+) + ADP + UDP-N-acetyl-alpha-D-muramoyl-L-alanine + phosphate  (generic compartment 1)
   Genes: murC;Pro_0022
   Rhea 23372, 23373; KEGG R03193; MetaNetX MNXR152000

2. mnxr152004, EC 1.1.1.158, 1.3.1.98
   UDP-N-acetyl-alpha-D-muramate + NADP(+) <-> H(+) + UDP-N-acetyl-3-O-(1-carboxyvinyl)-alpha-D-glucosamine + NADPH  (generic compartment 1)
   Genes: murB;Pro_0021
   Rhea 12248, 12249; KEGG R03192; MetaNetX MNXR152004

3. mnxr146653, EC 2.5.1.7
   UDP-N-acetyl-alpha-D-glucosamine + phosphoenolpyruvate <-> UDP-N-acetyl-3-O-(1-carboxyvinyl)-alpha-D-glucosamine + phosphate  (generic compartment 1)
   Genes: murA1;murA;Pro_1374 or murA2;murA;Pro_1539
   Rhea 18681, 18682; KEGG R00660; MetaNetX MNXR146653

4. mnxr188639, EC 5.4.2.10
   alpha-D-glucosamine 6-phosphate <-> alpha-D-glucosamine 1-phosphate  (generic compartment 1)
   Genes: glmM;Pro_0271
   Rhea 23424, 23425; KEGG R02060; MetaNetX MNXR188639

5. mnxr109490, EC 2.3.1.157, 2.3.1.4
   acetyl-CoA + alpha-D-glucosamine 1-phosphate <-> N-acetyl-alpha-D-glucosamine 1-phosphate + H(+) + CoA  (generic compartment 1)
   Genes: glmU;Pro_1050
   Rhea 13725, 13726; KEGG R05332; MetaNetX MNXR109490

6. mnxr106519, EC 2.7.7.23
   UTP + N-acetyl-alpha-D-glucosamine 1-phosphate + H(+) <-> UDP-N-acetyl-alpha-D-glucosamine + diphosphate  (generic compartment 1)
   Genes: glmU;Pro_1050
   Rhea 13509, 13510; KEGG R00416; MetaNetX MNXR106519

7. mnxr190644, EC 6.3.2.4
   D-alanyl-D-alanine + H(+) + ADP + phosphate <-> 2 D-alanine + ATP  (generic compartment 1)
   Genes: ddl;ddlA;Pro_1380
   Rhea 11224, 11225; KEGG R01150; MetaNetX MNXR190644

Genes: glmU;Pro_1050, murA1;murA;Pro_1374, murA2;murA;Pro_1539, murC;Pro_0022, murB;Pro_0021, glmM;Pro_0271, ddl;ddlA;Pro_1380

Subsystem: Cell Envelope Biosynthesis